Cardiolipin Biosynthesis CL(18:2(9Z,12Z)/16:0/20:4(5Z,8Z,11Z,14Z)/18:2(9Z,12Z)) (SMP0094748, PW095769)

Organism: Rattus norvegicus
Category: Metabolic

Description:
Cardiolipin (CL) is an important component of the inner mitochondrial membrane where it constitutes about 20% of the total lipid composition. It is essential for the optimal function of numerous enzymes that are involved in mitochondrial energy metabolism (Wikipedia). Cardiolipin biosynthesis occurs mainly in the mitochondria, but there also exists an alternative synthesis route for CDP-diacylglycerol that takes place in the endoplasmic reticulum. This second route may supplement this pathway. All membrane-localized enzymes are coloured dark green in the image. First, dihydroxyacetone phosphate (or glycerone phosphate) from glycolysis is used by the cytosolic enzyme glycerol-3-phosphate dehydrogenase [NAD(+)] to synthesize sn-glycerol 3-phosphate. Second, the mitochondrial outer membrane enzyme glycerol-3-phosphate acyltransferase esterifies an acyl-group to the sn-1 position of sn-glycerol 3-phosphate to form 1-acyl-sn-glycerol 3-phosphate (lysophosphatidic acid or LPA). Third, the enzyme 1-acyl-sn-glycerol-3-phosphate acyltransferase converts LPA into phosphatidic acid (PA or 1,2-diacyl-sn-glycerol 3-phosphate) by esterifying an acyl-group to the sn-2 position of the glycerol backbone. PA is then transferred to the inner mitochondrial membrane to continue cardiolipin synthesis. Fourth, magnesium-dependent phosphatidate cytidylyltransferase catalyzes the conversion of PA into CDP-diacylglycerol. Fifth, CDP-diacylglycerol--glycerol-3-phosphate 3-phosphatidyltransferase synthesizes phosphatidylglycerophosphate (PGP). Sixth, phosphatidylglycerophosphatase and protein-tyrosine phosphatase dephosphorylates PGP to form phosphatidylglycerol (PG). Last, cardiolipin synthase catalyzes the synthesis of cardiolipin by transferring a phosphatidyl group from a second CDP-diacylglycerol to PG. It requires a divalent metal cation cofactor.

Reactions:
1. NADH + Dihydroxyacetone phosphate + Hydrogen Ion => NAD + Glycerol 3-phosphate; enzyme: Glycerol-3-phosphate dehydrogenase [NAD(+)], cytoplasmic (Gpd1l)
2. Linoleoyl-CoA + Glycerol 3-phosphate => Coenzyme A + LPA(18:2(9Z,12Z)/0:0); enzyme: Glycerol-3-phosphate acyltransferase 2, mitochondrial (Gpat2)
3. Palmityl-CoA + LPA(18:2(9Z,12Z)/0:0) => Coenzyme A + PA(18:2(9Z,12Z)/16:0); enzyme: 1-acylglycerol-3-phosphate O-acyltransferase 1
4. Transport: PA(18:2(9Z,12Z)/16:0) [Mitochondrial Outer Membrane] => PA(18:2(9Z,12Z)/16:0) [Mitochondrial Inner Membrane]
5. Cytidine triphosphate + PA(18:2(9Z,12Z)/16:0) => CDP-DG(18:2(9Z,12Z)/16:0) + Pyrophosphate; enzyme: Phosphatidate cytidylyltransferase (Cds2); EC 2.7.7.41
6. CDP-DG(18:2(9Z,12Z)/16:0) + Glycerol 3-phosphate => Cytidine monophosphate + PGP(18:2(9Z,12Z)/16:0); enzyme: CDP-diacylglycerol--glycerol-3-phosphate 3-phosphatidyltransferase (Pgs1); EC 2.7.8.5
7. Water + PGP(18:2(9Z,12Z)/16:0) => PG(18:2(9Z,12Z)/16:0) + Phosphate; enzyme: Phosphatidylglycerophosphatase and protein-tyrosine phosphatase 1 (Ptpmt1)
8. CDP-DG(20:4(5Z,8Z,11Z,14Z)/18:2(9Z,12Z)) + PG(18:2(9Z,12Z)/16:0) => Cytidine monophosphate + CL(18:2(9Z,12Z)/16:0/20:4(5Z,8Z,11Z,14Z)/18:2(9Z,12Z)); enzyme: Cardiolipin synthase (CMP-forming) (Crls1)

Linked pathways:
Glycolysis via Dihydroxyacetone phosphate

Proteins:
Phosphatidate cytidylyltransferase (Cds2, G3V8W2); Phosphatidylglycerophosphatase and protein-tyrosine phosphatase 1 (Ptpmt1, G3V7B6); CDP-diacylglycerol--glycerol-3-phosphate 3-phosphatidyltransferase (Pgs1, D4A5W8); Cardiolipin synthase (CMP-forming) (Crls1, Q5U2V5); Glycerol-3-phosphate dehydrogenase [NAD(+)] (Gpd1l, D3ZAP9); Glycerol-3-phosphate acyltransferase 2, mitochondrial (Gpat2, D3ZI76); 1-acylglycerol-3-phosphate O-acyltransferase 1

Metabolites:
CDP-DG(18:2(9Z,12Z)/16:0); CDP-DG(20:4(5Z,8Z,11Z,14Z)/18:2(9Z,12Z)); CL(18:2(9Z,12Z)/16:0/20:4(5Z,8Z,11Z,14Z)/18:2(9Z,12Z)); Coenzyme A; Cytidine monophosphate; Cytidine triphosphate; Dihydroxyacetone phosphate; Glycerol 3-phosphate; Hydrogen Ion; LPA(18:2(9Z,12Z)/0:0); Linoleoyl-CoA; NAD; NADH; PA(18:2(9Z,12Z)/16:0); PG(18:2(9Z,12Z)/16:0); PGP(18:2(9Z,12Z)/16:0); Palmityl-CoA; Phosphate; Pyrophosphate; Water